Porphyrin and chlorophyll metabolism in Campylobacter rectus
Subsystem of 203.100 (emmamglass/Bacterial_Pathogens_GENRE_Database), a genome-scale metabolic model of Campylobacter rectus. It holds 21 reactions and 27 genes.
The model file names no subsystems; reactions are grouped by the subsystem or pathway that their identifiers have in BiGG, VMH, KEGG or MetaCyc, so a group may be only a fragment of its pathway.
The model names genes by KEGG entries, such as mbn:Mboo_1230. These are probably homologs, not this organism's own genes.

- S-Adenosyl-L-methionine + Cobalt-precorrin 6B ⇌ Cobalt-precorrin 7 + S-Adenosyl-homocysteine + H+ in the cytosol. rxn07588 (EC 2.1.1.-, 2.1.1.132), encoded by mbn:Mboo_1230.
- Cobalt-precorrin 5B + S-Adenosyl-L-methionine ⇌ Cobalt-precorrin 6 + S-Adenosyl-homocysteine + H+ in the cytosol. S-Adenosyl-L-Methionine:Cobalt-Precorrin-5B (C1)-Methyltransferase (EC 2.1.1.195), encoded by fpr:FP2_02770 or pth:PTH_0951 or fpa:FPR_29210.
- Dimethylbenzimidazole + Nicotinate ribonucleotide ⇌ alpha-Ribazole 5'-phosphate + H+ + Niacin in the cytosol. CobT (EC 2.4.2.21), encoded by bpsa:BBU_1201 or bpl:BURPS1106A_1037.
- H2O + alpha-Ribazole 5'-phosphate → alpha-Ribazole + Phosphate in the cytosol. alpha-ribazole 5-phosphate phosphatase (EC 3.1.3.73), encoded by kre:GWK63_00375.
- alpha-Ribazole + Adenosylcobinamide-GDP ⇌ GMP + Calomide + H+ in the cytosol. Cobs (EC 2.7.8.26), encoded by crx:CRECT_0814.
- Adenosyl cobyrinate diamide + 4 H2O + 4 ATP + 4 L-Glutamine ⇌ Adenosylcobyric acid + 4 ADP + 4 Phosphate + 4 L-Glutamate + 4 H+ in the cytosol. adenosylcobyric acid synthase (glutamine-hydrolysing) (EC 6.3.5.10), encoded by dvn:HQ394_03735.
- tRNA-Glu + ATP + L-Glutamate ⇌ L-Glutamyl-tRNA-Glu + PPi + AMP + H+ in the cytosol. Glutamate--Trna Ligase (EC 6.1.1.17, 6.1.1.24), encoded by crx:CRECT_1575 or fll:EI427_19915 or crx:CRECT_0266.
- NADPH + H+ + L-Glutamyl-tRNA-Glu ⇌ L-Glutamate1-semialdehyde + NADP + tRNA-Glu in the cytosol. L-Glutamate-Semialdehyde: Nadp+ Oxidoreductase(L-Glutamyl-Trna(Glu)-Forming) (EC 1.2.1.70), encoded by crx:CRECT_1012.
- L-Glutamate1-semialdehyde ⇌ 5-Aminolevulinate in the cytosol. (S)-4-Amino-5-oxopentanoate 4,5-aminomutase (EC 5.4.3.8), encoded by crx:CRECT_1545.
- 2 5-Aminolevulinate → Porphobilinogen + 2 H2O + H+ in the cytosol. 5-Aminolevulinate hydro-lyase(adding 5-aminolevulinate and (EC 4.2.1.24), encoded by crx:CRECT_1831.
- H2O + 4 Porphobilinogen → 4 NH3 + Hydroxymethylbilane in the cytosol. (4-[2-carboxyethyl]-3-[carboxymethyl]pyrrol-2-yl)methyltransferase (hydrolysing) (EC 2.5.1.61, 4.3.1.8), encoded by crx:CRECT_1015.
- Hydroxymethylbilane ⇌ UroporphyrinogenIII + H2O in the cytosol. Hydroxymethylbilane hydro-lyase(cyclizing) (EC 4.2.1.75), encoded by crx:CRECT_0472.
- 4 H+ + UroporphyrinogenIII → 4 CO2 + CoproporphyrinogenIII in the cytosol. Uroporphyrinogen Iii Decarboxylase (EC 4.1.1.37), encoded by crx:CRECT_1926.
- CoproporphyrinogenIII + 2 S-Adenosyl-L-methionine ⇌ 2 L-Methionine + ProtoporphyrinogenIX + 2 5'-Deoxyadenosine + 2 CO2 in the cytosol. Coproporphyrinogen-Iii:S-Adenosyl-L-Methionine Oxidoreductase(Decarboxylating) (EC 1.3.98.3, 1.3.99.22), encoded by crx:CRECT_0915 or ccoh:SAMEA4530647_0698 or crx:CRECT_1828 or mbj:KQ51_01244.
- UroporphyrinogenI + 4 H+ → CoproporphyrinogenI + 4 CO2 in the cytosol. RXN-10642 (EC 4.1.1.37), encoded by crx:CRECT_1926.
- Co2+ + Sirohydrochlorin ⇌ Cobalt-precorrin 2 + 2 H+ in the cytosol. Anaerobic Cobalt Chelatase (EC 4.99.1.3), encoded by vbc:C5Q97_14600 or kal:KALB_1452.
- Mg-Protoporphyrin IX 13-monomethyl ester + H2O + A ⇌ 13(1)-Hydroxy-Mg-protoporphyrin IX 13-monomethyl ester + AH2 in the cytosol. rxn11665, encoded by dti:Desti_0268 or eac:EAL2_c06740.
- 13(1)-Hydroxy-Mg-protoporphyrin IX 13-monomethyl ester + A ⇌ 13(1)-Oxo-Mg-protoporphyrin IX 13-monomethyl ester + AH2 in the cytosol. rxn11666, encoded by dti:Desti_0268 or eac:EAL2_c06740.
- 13(1)-Oxo-Mg-protoporphyrin IX 13-monomethyl ester + A ⇌ Divinylprotochlorophyllide + AH2 in the cytosol. rxn11667, encoded by dti:Desti_0268 or eac:EAL2_c06740.
- Protoporphyrin + Fe2+ ⇌ Heme + 2 H+ in the cytosol. FCLT (EC 4.99.1.1), encoded by crx:CRECT_1482.
- H+ + Chlorophyll a ⇌ Mg + Pheophytins in the cytosol. chlorophyll-a magnesium-lyase (pheophytin-a-forming), no gene assigned.

Genes: mbn:Mboo_1230, crx:CRECT_0915, ccoh:SAMEA4530647_0698, crx:CRECT_1828, mbj:KQ51_01244, crx:CRECT_1575, fll:EI427_19915, crx:CRECT_0266, crx:CRECT_0814, bpsa:BBU_1201, bpl:BURPS1106A_1037, fpr:FP2_02770, pth:PTH_0951, fpa:FPR_29210, kre:GWK63_00375, crx:CRECT_0472, dvn:HQ394_03735, crx:CRECT_1926, crx:CRECT_1012, crx:CRECT_1831, vbc:C5Q97_14600, kal:KALB_1452, crx:CRECT_1545, dti:Desti_0268, eac:EAL2_c06740, crx:CRECT_1015, crx:CRECT_1482